Lactobacillus rhamnosus Lc 705 (Tjmoutinho/Lactobacillus): genome-scale metabolic model of Lacticaseibacillus rhamnosus Lc 705
File 568704.3.xml in the GitHub repository Tjmoutinho/Lactobacillus.

The model has 1117 reactions, 1163 metabolites and 634 genes. Metabolites by compartment: cytosol 1058, extracellular 105.
The model file names no subsystems; reactions are grouped by the subsystem or pathway that their identifiers have in BiGG, VMH, KEGG or MetaCyc, so a group may be only a fragment of its pathway.

Subsystems (reactions, genes):
- Reactions with no subsystem: 298, 226
- Transport: 111, 115
- Exchange and demand reactions: 106, 0
- Purine metabolism: 52, 41
- Pyrimidine metabolism: 44, 40
- Glycolysis / Gluconeogenesis: 23, 34
- Glycine, serine and threonine metabolism: 21, 24
- Pentose phosphate pathway: 18, 25
- Pentose and glucuronate interconversions: 17, 17
- Galactose metabolism: 15, 27
- Histidine metabolism: 15, 16
- Amino sugar and nucleotide sugar metabolism: 15, 18
- Porphyrin and chlorophyll metabolism: 14, 3
- Starch and sucrose metabolism: 12, 17
- Arginine and proline metabolism: 12, 9
- Alanine, aspartate and glutamate metabolism: 12, 13
- Fatty acid biosynthesis: 12, 5
- One carbon pool by folate: 11, 7
- Cysteine and methionine metabolism: 10, 15
- Pantothenate and CoA biosynthesis: 10, 6
- Glycerophospholipid metabolism: 10, 9
- Pyruvate metabolism: 10, 19
- Nicotinate and nicotinamide metabolism: 10, 9
- Terpenoid backbone biosynthesis: 9, 10
- Fructose and mannose metabolism: 9, 18
- Streptomycin biosynthesis: 8, 9
- Lysine biosynthesis: 8, 6
- Propanoate metabolism: 8, 12
- Glyoxylate and dicarboxylate metabolism: 8, 9
- Peptidoglycan biosynthesis: 7, 5
- Thiamine metabolism: 7, 9
- Naphthalene degradation: 7, 3
- Ubiquinone and other terpenoid-quinone biosynthesis: 7, 6
- Primary bile acid biosynthesis: 6, 2
- Vitamin B6 metabolism: 6, 4
- Phenylalanine, tyrosine and tryptophan biosynthesis: 6, 7
- Fatty acid elongation: 6, 1
- Inositol phosphate metabolism: 6, 6
- Anthocyanin biosynthesis: 6, 2
- Glutathione metabolism: 5, 6
- Sphingolipid metabolism: 4, 4
- Retinol metabolism: 4, 3
- Valine, leucine and isoleucine degradation: 4, 2
- Folate biosynthesis: 4, 2
- Tryptophan metabolism: 4, 3
- Methane metabolism: 3, 8
- Phenylalanine metabolism: 3, 6
- Citrate cycle (TCA cycle): 3, 2
- Glycerolipid metabolism: 3, 5
- Ascorbate and aldarate metabolism: 3, 4
- Taurine and hypotaurine metabolism: 3, 4
- Geraniol degradation: 3, 1
- Riboflavin metabolism: 3, 2
- Carbon fixation in photosynthetic organisms: 3, 6
- Chloroalkane and chloroalkene degradation: 3, 3
- Drug metabolism - cytochrome P450: 3, 2
- Butanoate metabolism: 3, 3
- D-Glutamine and D-glutamate metabolism: 3, 3
- Limonene and pinene degradation: 2, 1
- glycerol-3-phosphate to cytochrome bo oxidase electron transfer: 2, 1
- beta-Alanine metabolism: 2, 3
- Fatty Acid Degradation: 2, 3
- Steroid biosynthesis: 2, 2
- Arachidonic acid metabolism: 2, 1
- Ether lipid metabolism: 2, 1
- Polycyclic aromatic hydrocarbon degradation: 2, 1
- Lysine degradation: 2, 1
- D-Alanine metabolism: 2, 2
- Carotenoid biosynthesis: 2, 2
- Glycosphingolipid biosynthesis - ganglio series: 2, 2
- Benzoate degradation: 2, 1
- long-chain fatty acid activation: 2, 1
- Drug metabolism - other enzymes: 2, 2
- Tyrosine metabolism: 2, 4
- glycine betaine biosynthesis IV (from glycine): 2, 0
- superpathway of chorismate metabolism: 2, 0
- S-adenosyl-L-methionine cycle I: 1, 1
- superpathway of purines degradation in plants: 1, 1
- superpathway of (Kdo)2-lipid A biosynthesis: 1, 1
- (aminomethyl)phosphonate degradation: 1, 1
- Phosphonate and phosphinate metabolism: 1, 1
- 2-deoxy-D-glucose 6-phosphate degradation: 1, 1
- pyruvate fermentation to opines: 1, 1
- fructan biosynthesis: 1, 2
- glycerol degradation I: 1, 2
- citrate lyase activation: 1, 1
- Clavulanic acid biosynthesis: 1, 1
- Aminobenzoate degradation: 1, 1
- Synthesis and degradation of ketone bodies: 1, 1
- Lipoic acid metabolism: 1, 1
- succinoglycan biosynthesis: 1, 2
- Selenocompound metabolism: 1, 4
- Flavone and flavonol biosynthesis: 1, 1
- rubber biosynthesis: 1, 1
- Nitrogen metabolism: 1, 1
- sophoraflavanone G biosynthesis: 1, 1
- glycerol degradation V: 1, 3
- heterolactic fermentation: 1, 2
- ATP biosynthesis: 1, 5
- Lipopolysaccharide biosynthesis: 1, 1
- superpathway of methylglyoxal degradation: 1, 2
- aerobic respiration I (cytochrome c): 1, 1
- dibenzothiophene desulfurization: 1, 2
- lactose degradation II: 1, 1
- Cyanoamino acid metabolism: 1, 1
- ophiobolin F biosynthesis: 1, 3
- Metabolism of xenobiotics by cytochrome P450: 1, 2
- vicianin bioactivation: 1, 3
- L-lysine biosynthesis V: 1, 1
- Atrazine degradation: 1, 1
- superpathway of cytosolic glycolysis (plants), pyruvate dehydrogenase and TCA cycle: 1, 1
- Styrene degradation: 1, 1
- C5-Branched dibasic acid metabolism: 1, 1
- sedoheptulose bisphosphate bypass: 1, 2
- pentose phosphate pathway (oxidative branch) I: 1, 1
- 2'-deoxymugineic acid phytosiderophore biosynthesis: 1, 1
- superpathway of pentose and pentitol degradation: 1, 1
- enterobacterial common antigen biosynthesis: 1, 0
- L-isoleucine degradation I: 1, 0
- L-leucine degradation I: 1, 0
- poly(ribitol phosphate) wall teichoic acid biosynthesis I (B. subtilis): 1, 0

Biomass reaction GramPositiveBiomass auto biomass: 41.2914 ATP + 0.00793966 NAD + 0.00793966 NADP + 0.00793966 CoA + 0.00793966 FAD + 0.00793966 Pyridoxal phosphate + 0.00793966 S-Adenosyl-L-methionine + 0.261005 L-Glutamate + 0.00793966 Heme + 0.00793966 Mn2+ + 0.409331 Glycine + 0.00793966 Zn2+ + 0.267561 L-Alanine + 0.0424026 GTP + 0.323695 L-Lysine + 0.148326 L-Aspartate + 0.00793966 GSH + 0.00793966 Sulfate + 0.193398 L-Arginine + 0.0261242 CTP + 0.261005 L-Glutamine + 0.216753 L-Serine + 0.00793966 TPP + 0.00793966 Cu2+ + 0.113498 L-Methionine + 0.0282247 UTP + 0.00793966 Ca2+ + 0.0544956 L-Tryptophan + 0.176189 L-Phenylalanine + 41.257 H+ + 0.11104 L-Tyrosine + 0.056954 L-Cysteine + 0.00793966 Tetrahydrofolate + 0.00793966 Cl- + 0.34746 L-Leucine + 0.014324 dATP + 0.00793966 Putrescine + 0.0819482 L-Histidine + 0.161028 L-Proline + 0.148326 L-Asparagine + 0.00793966 Co2+ + 0.307716 L-Valine + 0.186842 L-Threonine + 0.00793966 Calomide + 0.00793966 10-Formyltetrahydrofolate + 0.00793966 K+ + 0.00793966 Riboflavin + 0.0125503 dGTP + 0.00793966 Mg + 0.00793966 Spermidine + 0.270429 L-Isoleucine + 0.00793966 5-Methyltetrahydrofolate + 0.0125503 dCTP + 0.014324 TTP + 0.00793966 Siroheme + 0.00180606 Bactoprenyl diphosphate + 0.00793966 Fe2+ + 0.00793966 fe3 + 0.00180606 tcam + 0.00793966 ACP + 0.00793966 2-Demethylmenaquinone 8 + 0.00793966 Menaquinone 8 + 0.00858713 phosphatidylethanolamine dioctadecanoyl + 0.00858713 Phosphatidylglycerol dioctadecanoyl + 0.00793966 Ubiquinone-8 + 0.00180606 Peptidoglycan polymer (n subunits) + 0.00180606 glycerol teichoic acid (n=45), linked, unsubstituted + 0.00180606 glycerol teichoic acid (n=45), linked, D-ala substituted + 0.00180606 glycerol teichoic acid (n=45), linked, glucose substituted + 0.00858713 Diisoheptadecanoylphosphatidylethanolamine + 0.00858713 Dianteisoheptadecanoylphosphatidylethanolamine + 0.00858713 Diisoheptadecanoylphosphatidylglycerol + 0.00858713 Dianteisoheptadecanoylphosphatidylglycerol + 0.00180606 Stearoyllipoteichoic acid (n=24), linked, unsubstituted + 0.00180606 Isoheptadecanoyllipoteichoic acid (n=24), linked, unsubstituted + 0.00180606 Anteisoheptadecanoyllipoteichoic acid (n=24), linked, unsubstituted + 0.00180606 Stearoyllipoteichoic acid (n=24), linked, glucose substituted + 0.00180606 Isoheptadecanoyllipoteichoic acid (n=24), linked, glucose substituted + 0.00180606 Anteisoheptadecanoyllipoteichoic acid (n=24), linked, glucose substituted + 0.00180606 Stearoyllipoteichoic acid (n=24), linked, N-acetyl-D-glucosamine + 0.00180606 Isoheptadecanoyllipoteichoic acid (n=24), linked, N-acetyl-D-glucosamine + 0.00180606 Anteisoheptadecanoyllipoteichoic acid (n=24), linked, N-acetyl-D-glucosamine + 0.00180606 Stearoyllipoteichoic acid (n=24), linked, D-alanine substituted + 0.00180606 Isoheptadecanoyllipoteichoic acid (n=24), linked, D-alanine substituted + 0.00180606 Anteisoheptadecanoyllipoteichoic acid (n=24), linked, D-alanine substituted + 0.00858713 Stearoylcardiolipin (B. subtilis) + 0.00858713 Isoheptadecanoylcardiolipin (B. subtilis) + 0.00858713 Anteisoheptadecanoylcardiolipin (B. subtilis) + Protein biosynthesis + DNA replication + RNA transcription => 45.354 H2O + 41.257 ADP + 41.2491 Phosphate + 0.184895 PPi + 0.00793966 Dimethylbenzimidazole + 0.00793966 Cobinamide + Biomass + 0.00793966 apo-ACP + 0.00722423 Peptidoglycan polymer (n-1 subunits)